Carotenoid biosynthesis in Nocardiopsis dassonvillei (strain ATCC 23218 / DSM 43111 / IMRU 509 / JCM 7437 / NCTC 10488)
Subsystem of Path2Models BMID000000141947, a genome-scale metabolic model of Nocardiopsis dassonvillei (strain ATCC 23218 / DSM 43111 / IMRU 509 / JCM 7437 / NCTC 10488). It holds 11 reactions and 3 genes.
The model assigns no subsystems; reactions are grouped by the KEGG pathway of their KEGG reaction, so a group may be only a fragment of its pathway. Arrows are two-way because the pipeline did not curate directions.

reaction | equation | compartment | EC | gene rule | PMID
R07858 | Isorenieratene <=> beta-Isorenieratene | intracellular | - | Ndas_3570 | -
R07857 | all-trans-beta-carotene <=> beta-Isorenieratene | intracellular | - | Ndas_3570 | -
carotenoid beta-end group lyase (decyclizing) | neurosporene <=> beta-zeacarotene | intracellular | 5.5.1.-, 5.5.1.19 | Ndas_3568 | -
carotenoid beta-end group lyase (decyclizing) | beta-zeacarotene <=> 7,8-Dihydro-beta-carotene | intracellular | 5.5.1.19 | Ndas_3568 | -
carotenoid beta-end group lyase (decyclizing) | all-trans-beta-carotene <=> gamma-carotene | intracellular | 5.5.1.19 | Ndas_3568 | -
R07541 | gamma-carotene <=> Chlorobactene | intracellular | - | Ndas_3570 | -
carotenoid beta-end group lyase (decyclizing) | lycopene <=> gamma-carotene | intracellular | 5.5.1.19 | Ndas_3568 | -
carotenoid beta-end group lyase (decyclizing) | delta-carotene <=> alpha-carotene | intracellular | 5.5.1.-, 5.5.1.19 | Ndas_3568 | -
Geranylgeranyl-diphosphate:geranylgeranyl-diphosphate geranylgeranyltransferase | 2 Geranylgeranyl diphosphate <=> diphosphate(3-) + (1R,2R,3R)-prephytoene diphosphate | intracellular | 2.5.1.32, 2.5.1.99 | Ndas_3572 | -
prephytoene diphosphate:geranylgeranyl-diphosphate geranylgeranyltransferase | diphosphate(3-) + 15-cis-phytoene <=> (1R,2R,3R)-prephytoene diphosphate | intracellular | 2.5.1.32 | Ndas_3572 | -
prephytoene diphosphate:geranylgeranyl-diphosphate geranylgeranyltransferase | diphosphate(3-) + all-trans-phytoene <=> (1R,2R,3R)-prephytoene diphosphate | intracellular | 2.5.1.32, 2.5.1.99 | Ndas_3572 | -

Genes: Ndas_3570, Ndas_3568, Ndas_3572